choline biosynthesis I in an organism or community that the file does not name
Subsystem of L_lactis_NZ9000 (DriesClose/Validation-PaRMMoSaHN), a genome-scale metabolic model of an organism or community that the file does not name. It holds 3 reactions and 1 gene.

1. S-Adenosyl-L-methionine:ethanolamine-phosphate N-methyltransferase (rxn01478_c0), EC 2.1.1.103
   S-Adenosyl-L-methionine + Phosphoethanolamine ⇌ H+ + S-Adenosyl-homocysteine + N-Methylethanolamine phosphate  (cytosol)
   Genes: KDHFCO_08450

2. S-Adenosyl-L-methionine:phosphodimethylethanolamine N-methyltransferase (rxn04682_c0), EC 2.1.1.103
   H+ + S-Adenosyl-homocysteine + Phosphocholine → S-Adenosyl-L-methionine + Phosphodimethylethanolamine  (cytosol)
   Genes: KDHFCO_08450

3. S-Adenosyl-L-methionine:methylethanolamine phosphate N-methyltransferase (rxn04681_c0), EC 2.1.1.103
   S-Adenosyl-L-methionine + N-Methylethanolamine phosphate → H+ + S-Adenosyl-homocysteine + Phosphodimethylethanolamine  (cytosol)
   Genes: KDHFCO_08450